phenyl adenosylcobamide biosynthesis from adenosylcobinamide-GDP in an organism or community that the file does not name
Subsystem of Andres (Talon-Jost/SynCom), a genome-scale metabolic model of an organism or community that the file does not name. It holds 4 reactions and 1 gene.

1. alpha-ribazole 5-phosphate phosphatase, EC 3.1.3.73
   H2O + alpha-Ribazole 5'-phosphate -> Phosphate + alpha-Ribazole  (cytosol)

2. Adenosylcobalamin 5'-phosphate synthase, EC 2.7.8.26
   alpha-Ribazole + Adenosylcobinamide-GDP <-> H+ + GMP + Calomide  (cytosol)
   Genes: gnl_DSMZ_unitig_0_quiver_consensus_5087640_5086972

3. adenosylcobinamide-GDP ribazoletransferase, EC 2.7.8.26
   Adenosylcobinamide-GDP + N1-(5-Phospho-alpha-D-ribosyl)-5-hydroxybenzimidazole -> H+ + GMP + Coalpha-[alpha-(5-hydroxybenzimidazolyl)]-Cobeta-adenosylcobamide 5'-phosphate  (cytosol)
   Genes: gnl_DSMZ_unitig_0_quiver_consensus_5087640_5086972

4. adenosylcobalamin/?-ribazole phosphatase, EC 3.1.3.73
   H2O + Coalpha-[alpha-(5-hydroxybenzimidazolyl)]-Cobeta-adenosylcobamide 5'-phosphate -> Phosphate + Coalpha-[alpha-(5-hydroxybenzimidazolyl)]-Cobeta-adenosylcobamide  (cytosol)